# Microbial metabolism in diverse environments - Sulfuracidifex metallicus
KEGG pathway smet01120
Organism: Sulfuracidifex metallicus (Prokaryotes > Archaea > Thermoproteota > Sulfuracidifex)
Genes are placed on KEGG's reference pathway by orthology. The organism may not use every step.
Class: Pathway map

## Hydroxypropionate-hydroxybutylate cycle (module M00375, complete in this genome)
1) Acetyl-CoA <=> Malonyl-CoA. ATP + Acetyl-CoA + HCO3- <=> ADP + Orthophosphate + Malonyl-CoA (R00742, EC 6.4.1.2). Catalysed by acetyl-CoA/propionyl-CoA carboxylase: RQ359_001280; acetyl-CoA/propionyl-CoA carboxylase: RQ359_001281; biotin carboxyl carrier protein: RQ359_001279.
2) Malonyl-CoA <=> 3-Oxopropanoate. 3-Oxopropanoate + CoA + NADP+ <=> Malonyl-CoA + NADPH + H+ (R00740, EC 1.2.1.75). Catalysed by malonyl-CoA/succinyl-CoA reductase (NADPH): asd (RQ359_001521).
3) 3-Oxopropanoate <=> 3-Hydroxypropanoate. 3-Hydroxypropanoate + NADP+ <=> 3-Oxopropanoate + NADPH + H+ (R09289, EC 1.1.1.298). Catalysed by 3-hydroxypropionate dehydrogenase (NADP+): RQ359_000547.
4) 3-Hydroxypropanoate <=> 3-Hydroxypropionyl-CoA. 3-Hydroxypropionyl-CoA + Diphosphate + AMP <=> 3-Hydroxypropanoate + CoA + ATP (R09286, EC 6.2.1.36). Catalysed by 3-hydroxypropionyl-coenzyme A synthetase: acs (RQ359_001430).
5) 3-Hydroxypropionyl-CoA <=> Propenoyl-CoA. 3-Hydroxypropionyl-CoA <=> Propenoyl-CoA + H2O (R03045, EC 4.2.1.116). Catalysed by 3-hydroxypropionyl-coenzyme A dehydratase: RQ359_000540.
6) Propenoyl-CoA <=> Propanoyl-CoA. Propanoyl-CoA + NADP+ <=> Propenoyl-CoA + NADPH + H+ (R00919, EC 1.3.1.84). Catalysed by acryloyl-coenzyme A reductase: RQ359_000671.
7) Propanoyl-CoA <=> (S)-Methylmalonyl-CoA. ATP + Propanoyl-CoA + HCO3- <=> ADP + Orthophosphate + (S)-Methylmalonyl-CoA (R01859, EC 6.4.1.3). Catalysed by acetyl-CoA/propionyl-CoA carboxylase: RQ359_001280; acetyl-CoA/propionyl-CoA carboxylase: RQ359_001281; biotin carboxyl carrier protein: RQ359_001279.
8) (S)-Methylmalonyl-CoA <=> (R)-Methylmalonyl-CoA. (R)-Methylmalonyl-CoA <=> (S)-Methylmalonyl-CoA (R02765, EC 5.1.99.1). Catalysed by methylmalonyl-CoA/ethylmalonyl-CoA epimerase: mce (RQ359_001788).
9) (R)-Methylmalonyl-CoA <=> Succinyl-CoA (R00833, EC 5.4.99.2). Catalysed by methylmalonyl-CoA mutase, N-terminal domain: RQ359_001787; methylmalonyl-CoA mutase, C-terminal domain: RQ359_001677.
10) Succinyl-CoA <=> Succinate semialdehyde. Succinyl-CoA + NADPH + H+ <=> Succinate semialdehyde + NADP+ + CoA (R09280, EC 1.2.1.76). Catalysed by malonyl-CoA/succinyl-CoA reductase (NADPH): asd.
11) Succinate semialdehyde <=> 4-Hydroxybutanoic acid. 4-Hydroxybutanoic acid + NADP+ <=> Succinate semialdehyde + H+ + NADPH (R09281, EC 1.1.1.-). Catalysed by succinate semialdehyde reductase (NADPH): RQ359_000463.
12) 4-Hydroxybutanoic acid <=> 4-Hydroxybutyryl-CoA. 4-Hydroxybutanoic acid + ATP + CoA <=> 4-Hydroxybutyryl-CoA + AMP + Diphosphate (R09279, EC 6.2.1.40). Catalysed by 4-hydroxybutyrate---CoA ligase (AMP-forming): RQ359_000992; 4-hydroxybutyrate---CoA ligase (AMP-forming): RQ359_000462.
13) 4-Hydroxybutyryl-CoA <=> Crotonoyl-CoA. 4-Hydroxybutyryl-CoA <=> Crotonoyl-CoA + H2O (R10782, EC 4.2.1.120). Catalysed by 4-hydroxybutyryl-CoA dehydratase / vinylacetyl-CoA-Delta-isomerase: RQ359_001001.
14) Crotonoyl-CoA <=> (S)-3-Hydroxybutanoyl-CoA. (S)-3-Hydroxybutanoyl-CoA <=> Crotonoyl-CoA + H2O (R03026, EC 4.2.1.17). Catalysed by enoyl-CoA hydratase / 3-hydroxyacyl-CoA dehydrogenase: RQ359_001617.
15) (S)-3-Hydroxybutanoyl-CoA <=> Acetoacetyl-CoA. (S)-3-Hydroxybutanoyl-CoA + NAD+ <=> Acetoacetyl-CoA + NADH + H+ (R01975, EC 1.1.1.35). Catalysed by enoyl-CoA hydratase / 3-hydroxyacyl-CoA dehydrogenase: RQ359_001617.
16) Acetoacetyl-CoA <=> Acetyl-CoA. 2 Acetyl-CoA <=> CoA + Acetoacetyl-CoA (R00238, EC 2.3.1.9). Catalysed by acetyl-CoA C-acetyltransferase: RQ359_000841, RQ359_001744.

## Non-phosphorylative Entner-Doudoroff pathway, gluconate/galactonate => glycerate (module M00309, complete in this genome)
1) D-Gluconic acid <=> 2-Dehydro-3-deoxy-D-gluconate. D-Gluconic acid <=> 2-Dehydro-3-deoxy-D-gluconate + H2O (R01538, EC 4.2.1.140). Catalysed by gluconate/galactonate dehydratase: RQ359_002106.
2) 2-Dehydro-3-deoxy-D-gluconate <=> D-Glyceraldehyde + Pyruvate (R08570, EC 4.1.2.55). Catalysed by 2-dehydro-3-deoxy-phosphogluconate/2-dehydro-3-deoxy-6-phosphogalactonate aldolase: RQ359_002107.
3) New starting compound: D-Galactonate <=> 2-Dehydro-3-deoxy-D-galactonate. D-Galactonate <=> 2-Dehydro-3-deoxy-D-galactonate + H2O (R03033, EC 4.2.1.140). Catalysed by gluconate/galactonate dehydratase: RQ359_002106.
4) 2-Dehydro-3-deoxy-D-galactonate <=> D-Glyceraldehyde + Pyruvate. 2-Dehydro-3-deoxy-D-galactonate <=> Pyruvate + D-Glyceraldehyde (R10616, EC 4.1.2.55). Catalysed by 2-dehydro-3-deoxy-phosphogluconate/2-dehydro-3-deoxy-6-phosphogalactonate aldolase: RQ359_002107.
5) D-Glyceraldehyde <=> D-Glycerate. D-Glyceraldehyde + H2O + Acceptor <=> D-Glycerate + Reduced acceptor (R10324, EC 1.2.99.8). Catalysed by glyceraldehyde dehydrogenase large subunit: cutA (RQ359_001124); glyceraldehyde dehydrogenase medium subunit: cutB (RQ359_001122); glyceraldehyde dehydrogenase small subunit: RQ359_001123.

## Methylcitrate cycle (module M00982, complete in this genome)
1) Oxaloacetate + Propanoyl-CoA <=> 2-Methylcitrate. 2-Methylcitrate + CoA <=> Propanoyl-CoA + Oxaloacetate + H2O (R00931, EC 2.3.3.5). Catalysed by 2-methylcitrate synthase: RQ359_000332.
2) 2-Methylcitrate <=> 2-Methyl-trans-aconitate. Reaction R11263. No gene is listed for this step.
3) 2-Methyl-trans-aconitate <=> (Z)-But-2-ene-1,2,3-tricarboxylate. Reaction R11264. No gene is listed for this step.
* Alternative to steps 2-3: 2-Methylcitrate <=> (Z)-But-2-ene-1,2,3-tricarboxylate. 2-Methylcitrate <=> (Z)-But-2-ene-1,2,3-tricarboxylate + H2O (R04424, EC 4.2.1.79). Catalysed by 2-methylcitrate dehydratase: RQ359_002013.
4) (Z)-But-2-ene-1,2,3-tricarboxylate <=> (2S,3R)-3-Hydroxybutane-1,2,3-tricarboxylate. (2S,3R)-3-Hydroxybutane-1,2,3-tricarboxylate <=> (Z)-But-2-ene-1,2,3-tricarboxylate + H2O (R04425, EC 4.2.1.99). Catalysed by aconitate hydratase A / 2-methylisocitrate dehydratase: acnA (RQ359_001019).
5) (2S,3R)-3-Hydroxybutane-1,2,3-tricarboxylate <=> Succinate. (2S,3R)-3-Hydroxybutane-1,2,3-tricarboxylate <=> Pyruvate + Succinate (R00409, EC 4.1.3.30). Catalysed by methylisocitrate lyase: prpB (RQ359_002012).
6) Succinate <=> Fumarate. Quinone + Succinate <=> Hydroquinone + Fumarate (R02164, EC 1.3.5.1). Catalysed by succinate dehydrogenase flavoprotein subunit: RQ359_001724; succinate dehydrogenase iron-sulfur subunit: RQ359_001725; succinate dehydrogenase cytochrome b subunit: RQ359_001726; succinate dehydrogenase subunit D: RQ359_001727.
7) Fumarate <=> (S)-Malate. (S)-Malate <=> Fumarate + H2O (R01082, EC 4.2.1.2). Catalysed by fumarate hydratase, class II: RQ359_001290.
8) (S)-Malate <=> Oxaloacetate. (S)-Malate + NAD+ <=> Oxaloacetate + NADH + H+ (R00342, EC 1.1.1.37). Catalysed by malate dehydrogenase: RQ359_002014.

## Pentose phosphate pathway, archaea, fructose-6P => ribose-5P (module M00580, complete in this genome)
1) D-Fructose 6-phosphate <=> D-arabino-Hex-3-ulose 6-phosphate. D-arabino-Hex-3-ulose 6-phosphate <=> D-Fructose 6-phosphate (R05339, EC 5.3.1.27). Catalysed by 6-phospho-3-hexuloisomerase: hxlB (RQ359_002324).
2) D-arabino-Hex-3-ulose 6-phosphate <=> D-Ribulose 5-phosphate. D-Ribulose 5-phosphate + Formaldehyde <=> D-arabino-Hex-3-ulose 6-phosphate (R05338, EC 4.1.2.43). Catalysed by 3-hexulose-6-phosphate synthase: RQ359_002366.
3) D-Ribulose 5-phosphate <=> D-Ribose 5-phosphate. D-Ribose 5-phosphate <=> D-Ribulose 5-phosphate (R01056, EC 5.3.1.6). Catalysed by ribose 5-phosphate isomerase A: rpiA (RQ359_000058).

## Assimilatory nitrate reduction, nitrate => ammonia (module M00531, complete in this genome)
1) Nitrate <=> Nitrite. Nitrite + H2O + 2 Oxidized ferredoxin <=> Nitrate + 2 Reduced ferredoxin (R00791, EC 1.7.7.2). Catalysed by ferredoxin-nitrate reductase: RQ359_001972.
2) Nitrite <=> Ammonia. Ammonia + 2 H2O + 6 Oxidized ferredoxin <=> Nitrite + 6 Reduced ferredoxin + 6 H+ (R00790, EC 1.7.7.1). Catalysed by ferredoxin-nitrite reductase: RQ359_001969.

## Sulfur oxidation, tetrathionate intermediate (S4I) pathway, thiosulfate => sulfur + sulfate + thiosulfate (module M00984, complete in this genome)
1) Thiosulfate <=> Tetrathionate. 2 Thiosulfate + Decylubiquinone <=> Tetrathionate + Decylubiquinol (R07177, EC 1.8.5.2). Catalysed by thiosulfate dehydrogenase (quinone) small subunit: RQ359_001597; thiosulfate dehydrogenase (quinone) large subunit: doxD (RQ359_001596).
2) Tetrathionate <=> Sulfur + Thiosulfate + Sulfate. Tetrathionate + H2O <=> Thiosulfate + Sulfur + Sulfate + H+ (R13400, EC 3.12.1.-). Catalysed by tetrathionate hydrolase: RQ359_000883.

## Dicarboxylate-hydroxybutyrate cycle (module M00374, partly present)
1) Acetyl-CoA <=> Pyruvate. 2 Reduced ferredoxin + Acetyl-CoA + CO2 + 2 H+ <=> 2 Oxidized ferredoxin + Pyruvate + CoA (R01196, EC 1.2.7.1, 1.2.7.11). Catalysed by pyruvate ferredoxin oxidoreductase beta subunit: RQ359_000909; pyruvate ferredoxin oxidoreductase delta subunit: RQ359_000911; pyruvate ferredoxin oxidoreductase gamma subunit: RQ359_000912; 2-oxoglutarate/2-oxoacid ferredoxin oxidoreductase subunit alpha: RQ359_002214; 2-oxoglutarate/2-oxoacid ferredoxin oxidoreductase subunit beta: RQ359_002215.
2) Pyruvate <=> Phosphoenolpyruvate. ATP + Pyruvate + H2O <=> AMP + Phosphoenolpyruvate + Orthophosphate (R00199, EC 2.7.9.2). Catalysed by pyruvate, water dikinase: ppsA (RQ359_000792).
3) Phosphoenolpyruvate <=> Oxaloacetate. Orthophosphate + Oxaloacetate <=> H2O + Phosphoenolpyruvate + CO2 (R00345, EC 4.1.1.31). Catalysed by phosphoenolpyruvate carboxylase: ppcA (RQ359_001670).
4) Oxaloacetate <=> (S)-Malate. Reaction R00342 (RQ359_002014), as in step 8 of module M00982.
5) (S)-Malate <=> Fumarate. Reaction R01082 (RQ359_001290), as in step 7 of module M00982.
6) Fumarate <=> Succinate. Reaction R02164 (RQ359_001724, RQ359_001725, RQ359_001726, RQ359_001727), as in step 6 of module M00982.
7) Succinate <=> Succinyl-CoA. ATP + Succinate + CoA <=> ADP + Orthophosphate + Succinyl-CoA (R00405, EC 6.2.1.5). Catalysed by succinyl-CoA synthetase alpha subunit: sucD (RQ359_001815); succinyl-CoA synthetase beta subunit: RQ359_001814.
8) Succinyl-CoA <=> Succinate semialdehyde. Reaction R09280 (asd), as in step 10 of module M00375.
9) Succinate semialdehyde <=> 4-Hydroxybutanoic acid. Reaction R09281 (RQ359_000463), as in step 11 of module M00375.
10) 4-Hydroxybutanoic acid <=> 4-Hydroxybutyryl-CoA. Reaction R09279 (RQ359_000992, RQ359_000462), as in step 12 of module M00375.
11) 4-Hydroxybutyryl-CoA <=> Crotonoyl-CoA. Reaction R10782 (RQ359_001001), as in step 13 of module M00375.
12) Crotonoyl-CoA <=> (S)-3-Hydroxybutanoyl-CoA. Reaction R03026 (RQ359_001617), as in step 14 of module M00375.
13) (S)-3-Hydroxybutanoyl-CoA <=> Acetoacetyl-CoA. Reaction R01975 (RQ359_001617), as in step 15 of module M00375.
14) Acetoacetyl-CoA <=> Acetyl-CoA. Reaction R00238 (RQ359_000841, RQ359_001744), as in step 16 of module M00375.

## Reductive citrate cycle (Arnon-Buchanan cycle) (module M00173, partly present)
1) Acetyl-CoA <=> Pyruvate. Reaction R01196 (RQ359_000909, RQ359_000911, RQ359_000912, RQ359_002214, RQ359_002215), as in step 1 of module M00374.
2) Pyruvate <=> Phosphoenolpyruvate. Reaction R00199 (ppsA), as in step 2 of module M00374.
3) Phosphoenolpyruvate <=> Oxaloacetate. Reaction R00345 (ppcA), as in step 3 of module M00374.
4) Oxaloacetate <=> (S)-Malate. Reaction R00342 (RQ359_002014), as in step 8 of module M00982.
5) (S)-Malate <=> Fumarate. Reaction R01082 (RQ359_001290), as in step 7 of module M00982.
6) Fumarate <=> Succinate. Reaction R02164 (RQ359_001724, RQ359_001725, RQ359_001726, RQ359_001727), as in step 6 of module M00982.
7) Succinate <=> Succinyl-CoA. Reaction R00405 (sucD, RQ359_001814), as in step 7 of module M00374.
8) Succinyl-CoA <=> 2-Oxoglutarate. 2 Reduced ferredoxin + Succinyl-CoA + CO2 + 2 H+ <=> 2 Oxidized ferredoxin + 2-Oxoglutarate + CoA (R01197, EC 1.2.7.11, 1.2.7.3). Catalysed by 2-oxoglutarate/2-oxoacid ferredoxin oxidoreductase subunit alpha: RQ359_002214; 2-oxoglutarate/2-oxoacid ferredoxin oxidoreductase subunit beta: RQ359_002215.
9) 2-Oxoglutarate <=> Isocitrate. Isocitrate + NADP+ <=> 2-Oxoglutarate + CO2 + NADPH + H+ (R00267, EC 1.1.1.42). Catalysed by isocitrate dehydrogenase: RQ359_001559.
10) Isocitrate <=> cis-Aconitate. Isocitrate <=> cis-Aconitate + H2O (R01900, EC 4.2.1.3). Catalysed by aconitate hydratase: acnA.
11) cis-Aconitate <=> Citrate. Citrate <=> cis-Aconitate + H2O (R01325, EC 4.2.1.3). Catalysed by aconitate hydratase: acnA.
12) Citrate <=> (3S)-Citryl-CoA. Reaction R01322. No gene is listed for this step.
13) (3S)-Citryl-CoA <=> Oxaloacetate + Acetyl-CoA. Reaction R00354. No gene is listed for this step.

## Semi-phosphorylative Entner-Doudoroff pathway, gluconate => glycerate-3P (module M00308, partly present)
1) D-Gluconic acid <=> 2-Dehydro-3-deoxy-D-gluconate. Reaction R01538 (RQ359_002106), as in step 1 of module M00309.
2) 2-Dehydro-3-deoxy-D-gluconate <=> 2-Dehydro-3-deoxy-6-phospho-D-gluconate. ATP + 2-Dehydro-3-deoxy-D-gluconate <=> ADP + 2-Dehydro-3-deoxy-6-phospho-D-gluconate (R01541, EC 2.7.1.178). Catalysed by 2-dehydro-3-deoxyglucono/galactono-kinase: kdgK (RQ359_002108).
3) 2-Dehydro-3-deoxy-6-phospho-D-gluconate <=> D-Glyceraldehyde 3-phosphate + Pyruvate (R05605, EC 4.1.2.55). Catalysed by 2-dehydro-3-deoxy-phosphogluconate/2-dehydro-3-deoxy-6-phosphogalactonate aldolase: RQ359_002107.
4) D-Glyceraldehyde 3-phosphate <=> 3-Phospho-D-glyceroyl phosphate. D-Glyceraldehyde 3-phosphate + Orthophosphate + NAD+ <=> 3-Phospho-D-glyceroyl phosphate + NADH + H+ (R01061, EC 1.2.1.59). Catalysed by glyceraldehyde-3-phosphate dehydrogenase (NAD(P)+) (phosphorylating): RQ359_000846. Alternatively: D-Glyceraldehyde 3-phosphate + Orthophosphate + NADP+ <=> 3-Phospho-D-glyceroyl phosphate + NADPH + H+ (R01063, EC 1.2.1.59). Catalysed by glyceraldehyde-3-phosphate dehydrogenase (NAD(P)+) (phosphorylating): RQ359_000846.
5) 3-Phospho-D-glyceroyl phosphate <=> 3-Phospho-D-glycerate. ATP + 3-Phospho-D-glycerate <=> ADP + 3-Phospho-D-glyceroyl phosphate (R01512, EC 2.7.2.3). Catalysed by phosphoglycerate kinase: RQ359_000847.

## Formaldehyde assimilation, serine pathway (module M00346, partly present)
1) Glycine <=> L-Serine. 5,10-Methylenetetrahydrofolate + Glycine + H2O <=> Tetrahydrofolate + L-Serine (R00945, EC 2.1.2.1). Catalysed by glycine hydroxymethyltransferase: glyA (RQ359_000844).
2) L-Serine <=> Hydroxypyruvate. Reaction R00588. No gene is listed for this step.
3) Hydroxypyruvate <=> D-Glycerate. Reaction R01388. No gene is listed for this step.
4) D-Glycerate <=> 2-Phospho-D-glycerate. D-Glycerate + ATP <=> 2-Phospho-D-glycerate + ADP (R08572, EC 2.7.1.165). Catalysed by glycerate 2-kinase: RQ359_000526.
5) 2-Phospho-D-glycerate <=> Phosphoenolpyruvate. 2-Phospho-D-glycerate <=> Phosphoenolpyruvate + H2O (R00658, EC 4.2.1.11). Catalysed by enolase 1/2/3: eno (RQ359_000818).
6) Phosphoenolpyruvate <=> Oxaloacetate. Reaction R00345 (ppcA), as in step 3 of module M00374.
7) Oxaloacetate <=> (S)-Malate. Reaction R00342 (RQ359_002014), as in step 8 of module M00982.
8) (S)-Malate <=> L-Malyl-CoA. Reaction R01256. No gene is listed for this step.
9) L-Malyl-CoA <=> Glyoxylate. Reaction R00473. No gene is listed for this step.
10) Glyoxylate <=> Glycine. Reaction R00588. No gene is listed for this step.

## Pentose phosphate pathway, non-oxidative phase, fructose-6P => ribose-5P (module M00007, partly present)
1) D-Fructose 6-phosphate + D-Glyceraldehyde 3-phosphate <=> D-Erythrose 4-phosphate + D-Xylulose 5-phosphate (R01067, EC 2.2.1.1). Catalysed by transketolase: RQ359_000382, RQ359_000383.
2) D-Erythrose 4-phosphate + D-Fructose 6-phosphate <=> Sedoheptulose 7-phosphate + D-Glyceraldehyde 3-phosphate. Reaction R08575. No gene is listed for this step.
3) Sedoheptulose 7-phosphate + D-Glyceraldehyde 3-phosphate <=> D-Ribose 5-phosphate + D-Xylulose 5-phosphate (R01641, EC 2.2.1.1). Catalysed by transketolase: RQ359_000382, RQ359_000383.
4) D-Xylulose 5-phosphate <=> D-Ribulose 5-phosphate. Reaction R01529. No gene is listed for this step.
5) D-Ribulose 5-phosphate <=> D-Ribose 5-phosphate. Reaction R01056 (rpiA), as in step 3 of module M00580.

## Further reactions
* (2S)-Ethylmalonyl-CoA <=> (2R)-Ethylmalonyl-CoA (R09979, EC 5.1.99.1). Catalysed by methylmalonyl-CoA/ethylmalonyl-CoA epimerase: mce.
* Oxaloacetate + Acetyl-CoA <=> Citrate. Citrate + CoA <=> Acetyl-CoA + H2O + Oxaloacetate (R00351, EC 2.3.3.1, 2.3.3.5). Catalysed by citrate synthase: gltA (RQ359_002010); 2-methylcitrate synthase: RQ359_000332.
* Isocitrate <=> Oxalosuccinate. Isocitrate + NADP+ <=> Oxalosuccinate + NADPH + H+ (R01899, EC 1.1.1.42). Catalysed by isocitrate dehydrogenase: RQ359_001559.
* Oxalosuccinate <=> 2-Oxoglutarate. Oxalosuccinate <=> 2-Oxoglutarate + CO2 (R00268, EC 1.1.1.42). Catalysed by isocitrate dehydrogenase: RQ359_001559.
* 2-Oxoglutarate <=> L-Glutamate. L-Glutamate + NADP+ + H2O <=> 2-Oxoglutarate + Ammonia + NADPH + H+ (R00248, EC 1.4.1.3). Catalysed by glutamate dehydrogenase (NAD(P)+): RQ359_001691.
* D-Glyceraldehyde 3-phosphate <=> Glycerone phosphate (R01015, EC 5.3.1.1). Catalysed by triosephosphate isomerase (TIM): tpiA (RQ359_001490).
* D-Glyceraldehyde 3-phosphate + Glycerone phosphate <=> D-Fructose 1,6-bisphosphate. D-Fructose 1,6-bisphosphate <=> Glycerone phosphate + D-Glyceraldehyde 3-phosphate (R01068, EC 4.1.2.13). Catalysed by fructose 1,6-bisphosphate aldolase/phosphatase: fbp (RQ359_000061); fructose-bisphosphate aldolase, class I: RQ359_002154.
* D-Fructose 1,6-bisphosphate <=> D-Fructose 6-phosphate. D-Fructose 1,6-bisphosphate + H2O <=> D-Fructose 6-phosphate + Orthophosphate (R00762, EC 3.1.3.11). Catalysed by fructose 1,6-bisphosphate aldolase/phosphatase: fbp.
* D-Erythrose 4-phosphate + Glycerone phosphate <=> Sedoheptulose 1,7-bisphosphate. Sedoheptulose 1,7-bisphosphate <=> Glycerone phosphate + D-Erythrose 4-phosphate (R01829, EC 4.1.2.13). Catalysed by fructose-bisphosphate aldolase, class I: RQ359_002154.
* Acetate <=> Acetyl-CoA. ATP + Acetate + CoA <=> AMP + Diphosphate + Acetyl-CoA (R00235, EC 6.2.1.1). Catalysed by acetyl-CoA synthetase: acs (RQ359_002194).
* Maleic acid <=> Fumarate (R01087, EC 5.2.1.1). Catalysed by maleate isomerase: RQ359_000502.
* (2R)-3-Sulfolactate <=> 3-Sulfopyruvate. (2R)-3-Sulfolactate + NAD+ <=> 3-Sulfopyruvate + NADH + H+ (R07136, EC 1.1.1.37). Catalysed by malate dehydrogenase: RQ359_002014.
* L-Aspartate <=> 4-Phospho-L-aspartate. ATP + L-Aspartate <=> ADP + 4-Phospho-L-aspartate (R00480, EC 2.7.2.4). Catalysed by aspartate kinase: RQ359_000787.
* 4-Phospho-L-aspartate <=> L-Aspartate 4-semialdehyde. L-Aspartate 4-semialdehyde + Orthophosphate + NADP+ <=> 4-Phospho-L-aspartate + NADPH + H+ (R02291, EC 1.2.1.11). Catalysed by aspartate-semialdehyde dehydrogenase: asd (RQ359_000786).
* Acetate <=> Acetyl-CoA. ATP + Acetate + CoA <=> ADP + Acetyl-CoA + Orthophosphate (R00229, EC 6.2.1.13). Catalysed by acetate---CoA ligase (ADP-forming): RQ359_000286.
* Glycolate <=> Glyoxylate. Glycolate + Oxygen <=> Glyoxylate + Hydrogen peroxide (R00475, EC 1.1.3.15). Catalysed by glycolate dehydrogenase FAD-linked subunit: RQ359_000292, RQ359_002217.
* Glycolate <=> Glyoxylate. Glycolate + Acceptor <=> Glyoxylate + Reduced acceptor (R00476, EC 1.1.99.14). Catalysed by glycolate dehydrogenase FAD-linked subunit: RQ359_000292, RQ359_002217.
* Pyruvate <=> Phosphoenolpyruvate. ATP + Pyruvate <=> ADP + Phosphoenolpyruvate (R00200, EC 2.7.1.40). Catalysed by pyruvate kinase: pyk (RQ359_000496).
* Pyruvate <=> Acetyl-CoA. Pyruvate + CoA + NAD+ <=> Acetyl-CoA + CO2 + NADH + H+ (R00209, EC 1.2.1.104). Catalysed by dihydrolipoyl dehydrogenase: RQ359_000569, RQ359_001045, RQ359_001575, RQ359_002127.
* L-Glutamate <=> 2-Oxoglutarate. L-Glutamate + NAD+ + H2O <=> 2-Oxoglutarate + Ammonia + NADH + H+ (R00243, EC 1.4.1.3). Catalysed by glutamate dehydrogenase (NAD(P)+): RQ359_001691.
* 2-Oxoglutarate <=> Succinyl-CoA. 2-Oxoglutarate + CoA + NAD+ <=> Succinyl-CoA + CO2 + NADH + H+ (R08549, EC 1.2.1.105). Catalysed by dihydrolipoyl dehydrogenase: RQ359_000569, RQ359_001045, RQ359_001575, RQ359_002127.
* L-Glutamate <=> L-Glutamyl-tRNA(Glu). tRNA(Glu) + L-Glutamate + ATP <=> L-Glutamyl-tRNA(Glu) + Diphosphate + AMP (R05578, EC 6.1.1.17). Catalysed by glutamyl-tRNA synthetase: RQ359_002272.
* L-Glutamyl-tRNA(Glu) <=> (S)-4-Amino-5-oxopentanoate. L-Glutamyl-tRNA(Glu) + NADPH + H+ <=> (S)-4-Amino-5-oxopentanoate + tRNA(Glu) + NADP+ (R04109, EC 1.2.1.70). Catalysed by glutamyl-tRNA reductase: RQ359_002345.
* (S)-4-Amino-5-oxopentanoate <=> 5-Aminolevulinate. 5-Aminolevulinate <=> (S)-4-Amino-5-oxopentanoate (R02272, EC 5.4.3.8). Catalysed by glutamate-1-semialdehyde 2,1-aminomutase: RQ359_001957, hemL (RQ359_002347).
* 5-Aminolevulinate <=> Porphobilinogen. 2 5-Aminolevulinate <=> Porphobilinogen + 2 H2O (R00036, EC 4.2.1.24). Catalysed by porphobilinogen synthase: hemB (RQ359_002346).
* Porphobilinogen <=> Hydroxymethylbilane. 4 Porphobilinogen + H2O <=> Hydroxymethylbilane + 4 Ammonia (R00084, EC 2.5.1.61). Catalysed by hydroxymethylbilane synthase: hemC (RQ359_002348).
* Hydroxymethylbilane <=> Uroporphyrinogen III. Hydroxymethylbilane <=> Uroporphyrinogen III + H2O (R03165, EC 4.2.1.75). Catalysed by uroporphyrinogen-III synthase: RQ359_002349.
* Uroporphyrinogen III <=> Precorrin 2. 2 S-Adenosyl-L-methionine + Uroporphyrinogen III <=> 2 S-Adenosyl-L-homocysteine + Precorrin 2 (R03194, EC 2.1.1.107). Catalysed by uroporphyrin-III C-methyltransferase: cobA (RQ359_001797).
* 3-Phospho-D-glycerate <=> 3-Phosphonooxypyruvate. 3-Phospho-D-glycerate + NAD+ <=> 3-Phosphonooxypyruvate + NADH + H+ (R01513, EC 1.1.1.95). Catalysed by D-3-phosphoglycerate dehydrogenase / 2-oxoglutarate reductase: RQ359_000811.
* D-Glyceraldehyde 3-phosphate <=> 3-Phospho-D-glycerate. D-Glyceraldehyde 3-phosphate + NADP+ + H2O <=> 3-Phospho-D-glycerate + NADPH + H+ (R01058, EC 1.2.1.90). Catalysed by glyceraldehyde-3-phosphate dehydrogenase [NAD(P)+]: gapN (RQ359_002109).
* D-Glyceraldehyde 3-phosphate <=> 3-Phospho-D-glycerate. D-Glyceraldehyde 3-phosphate + NAD+ + H2O <=> 3-Phospho-D-glycerate + NADH + H+ (R10860, EC 1.2.1.90). Catalysed by glyceraldehyde-3-phosphate dehydrogenase [NAD(P)+]: gapN.
* D-Ribose 5-phosphate <=> 5-Phospho-alpha-D-ribose 1-diphosphate. ATP + D-Ribose 5-phosphate <=> AMP + 5-Phospho-alpha-D-ribose 1-diphosphate (R01049, EC 2.7.6.1). Catalysed by ribose-phosphate pyrophosphokinase: RQ359_000975.
* L-Serine <=> 5,10-Methylenetetrahydromethanopterin. L-Serine + 5,6,7,8-Tetrahydromethanopterin <=> 5,10-Methylenetetrahydromethanopterin + Glycine + H2O (R09099, EC 2.1.2.1). Catalysed by glycine hydroxymethyltransferase: glyA.
* 2-Phospho-D-glycerate <=> 3-Phospho-D-glycerate (R01518, EC 5.4.2.11, 5.4.2.12). Catalysed by 2,3-bisphosphoglycerate-dependent phosphoglycerate mutase: RQ359_001649; 2,3-bisphosphoglycerate-independent phosphoglycerate mutase: RQ359_000424.
* 4-Hydroxybenzoate <=> Phenol. 4-Hydroxybenzoate <=> Phenol + CO2 (R01238, EC 4.1.1.61). Catalysed by flavin prenyltransferase: RQ359_000406.
* L-Aspartate 4-semialdehyde <=> (2S,4S)-4-Hydroxy-2,3,4,5-tetrahydrodipicolinate. L-Aspartate 4-semialdehyde + Pyruvate <=> (2S,4S)-4-Hydroxy-2,3,4,5-tetrahydrodipicolinate + H2O (R10147, EC 4.3.3.7). Catalysed by 4-hydroxy-tetrahydrodipicolinate synthase: RQ359_001681.
* Urea <=> HCO3- + Ammonia. Urea + 2 H2O <=> HCO3- + 2 Ammonia (R13420, EC 3.5.1.5). Catalysed by urease subunit alpha: ureC (RQ359_001952); urease subunit gamma/beta: RQ359_001951.
* Ammonia <=> L-Glutamine. ATP + L-Glutamate + Ammonia <=> ADP + Orthophosphate + L-Glutamine (R00253, EC 6.3.1.2). Catalysed by glutamine synthetase: glnA (RQ359_000684), RQ359_001833, RQ359_001872.
* Acrylic acid <=> Propenoyl-CoA. Acetyl-CoA + Acrylic acid <=> Acetate + Propenoyl-CoA (R05509, EC 2.8.3.12). Catalysed by glutaconate CoA-transferase, subunit A: RQ359_000991; glutaconate CoA-transferase, subunit B: RQ359_000990.
* O-Succinyl-L-homoserine + Hydrogen sulfide <=> L-Homocysteine + Succinate (R01288, EC 2.5.1.48). Catalysed by cystathionine gamma-synthase: RQ359_001737.
* Hydrogen sulfide <=> Polysulfide. n Hydrogen sulfide + n Quinone <=> Polysulfide + n Hydroquinone (R10152, EC 1.8.5.4). Catalysed by sulfide:quinone oxidoreductase: RQ359_001610, RQ359_001644, RQ359_001673.
* Hydrogen sulfide <=> Sulfur. Hydrogen sulfide + NAD+ <=> Sulfur + NADH + H+ (R10419, EC 1.8.1.18). Catalysed by CoA-dependent NAD(P)H sulfur oxidoreductase: RQ359_001697.
* Sulfur <=> Hydrogen sulfide + Sulfite. 4 Sulfur + 4 H2O + Oxygen <=> 2 Hydrogen sulfide + 2 Sulfite (R07365, EC 1.13.11.55). Catalysed by sulfur oxygenase/reductase: RQ359_001553.
* Hydrogen sulfide <=> Sulfur. Hydrogen sulfide + NADP+ <=> Sulfur + NADPH + H+ (R10438, EC 1.8.1.18). Catalysed by CoA-dependent NAD(P)H sulfur oxidoreductase: RQ359_001697.
* D-Glucose 1-phosphate <=> UDP-glucose. UTP + D-Glucose 1-phosphate <=> Diphosphate + UDP-glucose (R00289, EC 2.7.7.9). Catalysed by UTP--glucose-1-phosphate uridylyltransferase: RQ359_002054.
* UDP-glucose <=> UDP-glucuronate. UDP-glucose + H2O + 2 NAD+ <=> UDP-glucuronate + 2 NADH + 2 H+ (R00286, EC 1.1.1.22). Catalysed by UDPglucose 6-dehydrogenase: RQ359_002053.
* D-Fructose 1-phosphate <=> Glycerone phosphate. D-Fructose 1-phosphate <=> Glycerone phosphate + D-Glyceraldehyde (R02568, EC 4.1.2.13). Catalysed by fructose 1,6-bisphosphate aldolase/phosphatase: fbp; fructose-bisphosphate aldolase, class I: RQ359_002154.
* alpha-D-Glucose <=> beta-D-Glucose (R01602, EC 5.1.3.3). Catalysed by aldose 1-epimerase: RQ359_001492.
* Butanoyl-CoA <=> Crotonoyl-CoA. Butanoyl-CoA + FAD <=> FADH2 + Crotonoyl-CoA (R01175, EC 1.3.8.1). Catalysed by butyryl-CoA dehydrogenase: RQ359_002310.
* Benzoyl phosphate <=> Benzoate. Benzoyl phosphate + H2O <=> Benzoate + Orthophosphate (R01421, EC 3.6.1.7). Catalysed by acylphosphatase: RQ359_000794.
* L-Homoserine <=> O-Phospho-L-homoserine. ATP + L-Homoserine <=> ADP + O-Phospho-L-homoserine (R01771, EC 2.7.1.39). Catalysed by homoserine kinase: RQ359_001736.
* O-Phospho-L-homoserine <=> L-Threonine. O-Phospho-L-homoserine + H2O <=> L-Threonine + Orthophosphate (R01466, EC 4.2.3.1). Catalysed by threonine synthase: thrC (RQ359_000788), RQ359_000918.
* L-Homoserine <=> L-Aspartate 4-semialdehyde. L-Homoserine + NAD+ <=> L-Aspartate 4-semialdehyde + NADH + H+ (R01773, EC 1.1.1.3). Catalysed by homoserine dehydrogenase: RQ359_000537.
* L-Homoserine <=> L-Aspartate 4-semialdehyde. L-Homoserine + NADP+ <=> L-Aspartate 4-semialdehyde + NADPH + H+ (R01775, EC 1.1.1.3). Catalysed by homoserine dehydrogenase: RQ359_000537.
* N-Succinyl-LL-2,6-diaminoheptanedioate <=> LL-2,6-Diaminoheptanedioate. N-Succinyl-LL-2,6-diaminoheptanedioate + H2O <=> Succinate + LL-2,6-Diaminoheptanedioate (R02734, EC 3.5.1.18). Catalysed by succinyl-diaminopimelate desuccinylase: RQ359_001981, RQ359_002087.
* 4-Hydroxyphenylglyoxylate <=> 4-Hydroxybenzaldehyde. 4-Hydroxyphenylglyoxylate <=> 4-Hydroxybenzaldehyde + CO2 (R02672, EC 4.1.1.7). Catalysed by benzoylformate decarboxylase: RQ359_001979.
* alpha-Oxo-benzeneacetic acid <=> Benzaldehyde. alpha-Oxo-benzeneacetic acid <=> Benzaldehyde + CO2 (R01764, EC 4.1.1.7). Catalysed by benzoylformate decarboxylase: RQ359_001979.
* 2,4-Diamino-6-nitrotoluene <=> 2,4-Diamino-6-hydroxylaminotoluene (R08034, EC 1.2.7.1). Catalysed by pyruvate ferredoxin oxidoreductase beta subunit: RQ359_000909; pyruvate ferredoxin oxidoreductase delta subunit: RQ359_000911; pyruvate ferredoxin oxidoreductase gamma subunit: RQ359_000912.

## Modules complete in this genome
* Non-phosphorylative Entner-Doudoroff pathway, gluconate/galactonate => glycerate (M00309)
* Hydroxypropionate-hydroxybutylate cycle (M00375)
* Assimilatory nitrate reduction, nitrate => ammonia (M00531)
* Pentose phosphate pathway, archaea, fructose-6P => ribose-5P (M00580)
* CAM (Crassulacean acid metabolism), dark (M00168)
* Sulfur oxidation, tetrathionate intermediate (S4I) pathway, thiosulfate => sulfur + sulfate + thiosulfate (M00984)
* Methylcitrate cycle (M00982)
* Sulfur reduction, sulfur => sulfide (M00986)

## Related pathways
* Glycolysis / Gluconeogenesis; Citrate cycle (TCA cycle); Pentose phosphate pathway; Fructose and mannose metabolism; Purine metabolism; Glycine, serine and threonine metabolism; Lysine biosynthesis; Lysine degradation; Tyrosine metabolism; Phenylalanine metabolism; Inositol phosphate metabolism; Pyruvate metabolism; Aminobenzoate degradation; Glyoxylate and dicarboxylate metabolism; Methane metabolism; Carbon fixation by Calvin cycle; Other carbon fixation pathways; Vitamin B6 metabolism; Nicotinate and nicotinamide metabolism; Nitrogen metabolism; Sulfur metabolism
